Cardiolipin Biosynthesis CL(11:0/11:0/i-17:0/a-21:0) (SMP0182909, PW184601)

Organism: Homo sapiens
Category: Metabolite Pathway / Metabolic

Summary
Cardiolipin (CL) is an important component of the inner mitochondrial membrane where it constitutes about 20% of the total lipid composition. It is essential for the optimal function of numerous enzymes that are involved in mitochondrial energy metabolism (Wikipedia). Cardiolipin biosynthesis occurs mainly in the mitochondria, but there also exists an alternative synthesis route for CDP-diacylglycerol that takes place in the endoplasmic reticulum. This second route may supplement this pathway. All membrane-localized enzymes are coloured dark green in the image. First, dihydroxyacetone phosphate (or glycerone phosphate) from glycolysis is used by the cytosolic enzyme glycerol-3-phosphate dehydrogenase [NAD(+)] to synthesize sn-glycerol 3-phosphate. Second, the mitochondrial outer membrane enzyme glycerol-3-phosphate acyltransferase esterifies an acyl-group to the sn-1 position of sn-glycerol 3-phosphate to form 1-acyl-sn-glycerol 3-phosphate (lysophosphatidic acid or LPA). Third, the enzyme 1-acyl-sn-glycerol-3-phosphate acyltransferase converts LPA into phosphatidic acid (PA or 1,2-diacyl-sn-glycerol 3-phosphate) by esterifying an acyl-group to the sn-2 position of the glycerol backbone. PA is then transferred to the inner mitochondrial membrane to continue cardiolipin synthesis. Fourth, magnesium-dependent phosphatidate cytidylyltransferase catalyzes the conversion of PA into CDP-diacylglycerol. Fifth, CDP-diacylglycerol--glycerol-3-phosphate 3-phosphatidyltransferase synthesizes phosphatidylglycerophosphate (PGP). Sixth, phosphatidylglycerophosphatase and protein-tyrosine phosphatase dephosphorylates PGP to form phosphatidylglycerol (PG). Last, cardiolipin synthase catalyzes the synthesis of cardiolipin by transferring a phosphatidyl group from a second CDP-diacylglycerol to PG. It requires a divalent metal cation cofactor.

Proteins
Glycerol-3-phosphate dehydrogenase [NAD(+)], cytoplasmic (GPD1, P21695); 1-Acyl-sn-glycerol-3-phosphate acyltransferase epsilon (AGPAT5, Q9NUQ2); Phosphatidate cytidylyltransferase 2 (CDS2, O95674); CDP-diacylglycerol--glycerol-3-phosphate 3-phosphatidyltransferase, mitochondrial (PGS1, Q32NB8); Phosphatidylglycerophosphatase and protein-tyrosine phosphatase 1 (PTPMT1, Q8WUK0); Cardiolipin synthase (CRLS1, Q9UJA2); Glycerol-3-phosphate acyltransferase

Genes in the diagram
GPAM

Metabolites
CDP-DG(i-17:0/a-21:0); Coenzyme A; Cytidine monophosphate; Cytidine triphosphate; Dihydroxyacetone phosphate; Glycerol 3-phosphate; Hydrogen Ion; NAD; NADH; PG(16:0/16:0); Phosphate; Pyrophosphate; Undecanoyl-CoA; Water

Reactions among these elements
1. Dihydroxyacetone phosphate + NADH => Glycerol 3-phosphate + NAD; catalyst: Glycerol-3-phosphate dehydrogenase [NAD(+)], cytoplasmic (GPD1)

References
PMID 16678169, PMID 21173190, PMID 22409430, PMID 18238778, PMID 24549054, PMID 7772607, PMID 14702039, PMID 17974005